alpha-Linolenic acid metabolism in Herbaspirillum huttiense
Subsystem of 863372.38 (emmamglass/ProbioticsAndWomensHealth), a genome-scale metabolic model of Herbaspirillum huttiense. It holds 3 reactions and 3 genes.
The model file names no subsystems; reactions are grouped by the subsystem or pathway that their identifiers have in BiGG, VMH, KEGG or MetaCyc, so a group may be only a fragment of its pathway.
The model names genes by KEGG entries, such as hse:Hsero_4135. These are probably homologs, not this organism's own genes.

1. rxn07689 (rxn07689_c), EC 2.3.1.16
   (+)-7-Isojasmonic acid CoA + Acetyl-CoA <=> 3-Oxo-OPC4-CoA + CoA  (cytosol)
   Genes: hse:Hsero_4135 or hhf:E2K99_01350 or hhf:E2K99_20825

2. rxn07681 (rxn07681_c), EC 2.3.1.16
   OPC6-CoA + Acetyl-CoA <=> 3-Oxo-OPC8-CoA + CoA  (cytosol)
   Genes: hse:Hsero_4135 or hhf:E2K99_01350 or hhf:E2K99_20825

3. rxn07685 (rxn07685_c), EC 2.3.1.16
   OPC4-CoA + Acetyl-CoA <=> 3-Oxo-OPC6-CoA + CoA  (cytosol)
   Genes: hse:Hsero_4135 or hhf:E2K99_01350 or hhf:E2K99_20825

Genes: hse:Hsero_4135, hhf:E2K99_01350, hhf:E2K99_20825